Path2Models BMID000000141224: Aflatoxin biosynthesis
Organism: Sinorhizobium medicae (strain WSM419)
1 reaction and 4 genes.
The model assigns no subsystems; reactions are grouped by the KEGG pathway of their KEGG reaction, so a group may be only a fragment of its pathway. Arrows are two-way because the pipeline did not curate directions.

reaction | equation | compartment | EC | gene rule | PMID
Acetyl-CoA:carbon-dioxide ligase (ADP-forming) | H(+) + malonyl-CoA(5-) + ADP + phosphate <=> acetyl-CoA(4-) + ATP + bicarbonate | intracellular | 6.4.1.2 | Smed_0952 or Smed_0953 or Smed_2568 or Smed_3239 | -